Reactions with no subsystem in an organism or community that the file does not name (part 3 of 5)
Subsystem of ec042 (PaulineGHG/aucomana), a genome-scale metabolic model of an organism or community that the file does not name. It holds 843 reactions and 939 genes.

- 2 a menaquinol [cytosol] + 4 H+ [cytosol] + dioxygen [cytosol] → 2 a menaquinone [cytosol] + 4 H+ [extracellular] + 2 H2O [cytosol]. cytochrome bd-II oxidase, encoded by (EC042_1063) or (EC042_1064).
- a menaquinone + NADH + H+ → a menaquinol + NAD+ in the cytosol. NADH-quinone oxidoreductase, encoded by (EC042_2528) or (EC042_2522) or (EC042_2523) or (EC042_2525) or (EC042_2520) or (EC042_2518) or (EC042_2519) or (EC042_2527) or (EC042_2526) or (EC042_2529) or (EC042_2524) or (EC042_2517) or (EC042_2521).
- H+ + a menaquinone + NADH → a menaquinol + NAD+ in the cytosol. NADH-quinone oxidoreductase, encoded by (EC042_2528) or (EC042_2523) or (EC042_2522) or (EC042_2525) or (EC042_2520) or (EC042_2518) or (EC042_2519) or (EC042_2527) or (EC042_2526) or (EC042_2517) or (EC042_2524) or (EC042_2529) or (EC042_2521).
- wound RNA + ATP + H2O → an unwound RNA + ADP + phosphate + H+ in the cytosol. ATP-dependent RNA helicase, encoded by (EC042_4157) or (EC042_2780) or (EC042_0887) or (EC042_1461) or (EC042_4815 and EC042_0062) or (EC042_1541) or (EC042_0148) or (EC042_3453) or (EC042_0062).
- H2O + a supercoiled duplex DNA + ATP → ADP + phosphate + H+ + 2 a single stranded DNA in the cytosol. ATP-dependent DNA helicase, encoded by (EC042_4202) or (EC042_4155) or (EC042_4193) or (EC042_3985) or (EC042_1048) or (EC042_0889) or (EC042_pAA068).
- H2O + a single stranded DNA → a ribonucleoside 5'-monophosphate + a single-stranded oligodeoxyribonucleotide in the cytosol. exodeoxyribonuclease 7 large subunit, encoded by (EC042_2710) or (EC042_0460).
- a ribonucleoside 5'-monophosphate + H2O → a ribonucleoside + phosphate in the cytosol. Adenosine 5'-monophosphate phosphohydrolase, encoded by (EC042_2532) or (EC042_4870) or (EC042_4316) or (EC042_0520).
- a single stranded DNA + H2O → a 5'-phosphooligonucleotide in the cytosol. Probable endonuclease IV, encoded by EC042_2392.
- a single stranded DNA + a ribonucleoside triphosphate → ssDNA/pppN(pN)n-1 hybrid + diphosphate in the cytosol. putative prophage DNA primase, encoded by (EC042_4002) or (EC042_3963) or (EC042_3359).
- hydantoin + H2O ⇌ N-carbamoylglycine + H+ in the cytosol. putative hydantoinase (amidohydrolase), encoded by EC042_3084.
- 2 a peptidoglycan dimer (meso-diaminopimelate containing) → a peptidoglycan with D,D cross-links (meso-diaminopimelate containing) + D-alanine in the cytosol. peptidoglycan transpeptidase (Gram-negative bacteria), encoded by (EC042_0930) or (EC042_0667) or (EC042_2255) or (EC042_3473).
- N,N'-diacetylchitobiose + H2O → N-acetyl-β-D-glucosaminyl-(1→4)-D-glucosamine + acetate in the cytosol. putative chitobiose-phosphate hydrolase, encoded by EC042_1898.
- an isoprenoid diphosphate + 4-Hydroxybenzoate → a 4-hydroxy-3-polyprenylbenzoate + diphosphate in the cytosol. 4-hydroxybenzoate nonaprenyltransferase, encoded by EC042_4409.
- a 4-hydroxy-3-polyprenylbenzoate + H+ → a 2-(all-trans-polyprenyl)phenol + CO2 in the cytosol. RXN-15309, encoded by EC042_4221.
- a 2-(all-trans-polyprenyl)phenol + dioxygen + NADPH + H+ → a 3-(all-trans-polyprenyl)benzene-1,2-diol + H2O + NADP+ in the cytosol. RXN-18459, encoded by EC042_4215.
- S-adenosyl-L-methionine + a guanine745 in 23S rRNA → an N1-methylguanine745 in 23S rRNA + S-adenosyl-L-homocysteine + H+ in the cytosol. ribosomal RNA large subunit methyltransferase A, encoded by EC042_1987.
- S-adenosyl-L-methionine + a guanine2445 in 23S rRNA → an N2-methylguanine2445 in 23S rRNA + S-adenosyl-L-homocysteine + H+ in the cytosol. ribosomal RNA small subunit methyltransferase C, encoded by EC042_4866.
- S-adenosyl-L-methionine + a guanine1207 in 16S rRNA → S-adenosyl-L-homocysteine + an N2-methylguanine1207 in 16S rRNA + H+ in the cytosol. ribosomal RNA small subunit methyltransferase C, encoded by EC042_4866.
- S-adenosyl-L-methionine + guanosine2251 in 23S rRNA → 2-O-methylguanosine2251 in 23S rRNA + S-adenosyl-L-homocysteine + H+ in the cytosol. 23S rRNA (guanosine-2'-O-)-methyltransferase, encoded by EC042_4653.
- S-adenosyl-L-methionine + a cytosine967 in 16S rRNA → a 5-methylcytosine967 in 16S rRNA + S-adenosyl-L-homocysteine + H+ in the cytosol. ribosomal RNA small subunit methyltransferase B, encoded by EC042_3565.
- S-adenosyl-L-methionine + a cytosine1407 in 16S rRNA → S-adenosyl-L-homocysteine + a 5-methylcytosine1407 in 16S rRNA + H+ in the cytosol. 16S rRNA (cytosine1407-C5)-methyltransferase, encoded by EC042_2000.
- S-adenosyl-L-methionine + a guanine748 in 23S rRNA → S-adenosyl-L-homocysteine + an N1-methylguanine748 in 23S rRNA + H+ in the cytosol. ribosomal RNA large subunit methyltransferase A, encoded by EC042_1987.
- S-adenosyl-L-methionine + a uracil747 in 23S rRNA → S-adenosyl-L-homocysteine + a 5-methyluracil747 in 23S rRNA + H+ in the cytosol. 23S rRNA (uracil-5-)-methyltransferase, encoded by EC042_0950.
- S-adenosyl-L-methionine + a uracil1939 in 23S rRNA → S-adenosyl-L-homocysteine + a 5-methyluracil1939 in 23S rRNA + H+ in the cytosol. 23s rRNA (uracil-5-)-methyltransferase, encoded by EC042_2982.
- 4 S-adenosyl-L-methionine + adenine1518/adenine1519 in 16S rRNA → N6-dimethyladenine1518/N6-dimethyladenine1519in 16S rRNA + 4 S-adenosyl-L-homocysteine + 4 H+ in the cytosol. 16S rRNA (adenine1518-N6/adenine1519-N6)-dimethyltransferase, encoded by EC042_0055.
- S-adenosyl-L-methionine + a guanine1835 in 23S rRNA → S-adenosyl-L-homocysteine + an N2-methylguanine1835 in 23S rRNA + H+ in the cytosol. ribosomal RNA small subunit methyltransferase C, encoded by EC042_4866.
- S-adenosyl-L-methionine + a cytidine1402 in 16S rRNA → S-adenosyl-L-homocysteine + an N4-methylcytidine1402 in 16S rRNA + H+ in the cytosol. 16S rRNA (cytosine1402-N4)-methyltransferase, encoded by EC042_0083.
- S-adenosyl-L-methionine + a 3-demethyubiquinol → an ubiquinol + S-adenosyl-L-homocysteine + H+ in the cytosol. 3-demethylubiquinone-9 3-methyltransferase, encoded by (EC042_4213) or (EC042_2472).
- 2 an ubiquinol [cytosol] + dioxygen [cytosol] + 8 H+ [cytosol] → 8 H+ [extracellular] + 2 H2O [cytosol] + 2 a ubiquinone [cytosol]. cytochrome o ubiquinol oxidase, encoded by (EC042_0469) or (EC042_0468) or (EC042_0467) or (EC042_0470) or (EC042_0466).
- 2 superoxide [extracellular] + a ubiquinone [cytosol] + 2 H+ [cytosol] → 2 dioxygen [extracellular] + an ubiquinol [cytosol]. cytochrome b561 homolog, encoded by (EC042_1125) or (EC042_1548).
- a reduced electron-transfer flavoprotein + a ubiquinone → an ubiquinol + an oxidized electron-transfer flavoprotein + H+ in the cytosol. ETF-QO, encoded by EC042_0045.
- glutaryl-CoA + an oxidized electron-transfer flavoprotein + 2 H+ → crotonyl-CoA + CO2 + a reduced electron-transfer flavoprotein in the cytosol. glutaryl coenzyme A dehydrogenase, encoded by EC042_1868.
- a reduced electron-transfer flavoprotein + ubiquinone-6 → an oxidized electron-transfer flavoprotein + ubiquinol-6 + H+ in the cytosol. 1.5.5.1-RXN-YEAST, encoded by EC042_0045.
- a long-chain 2,3,4-saturated fatty acyl CoA + an oxidized electron-transfer flavoprotein + H+ → a reduced electron-transfer flavoprotein + a long-chain (2E)-2-enoyl-CoA in the cytosol. acyl CoA dehydrogenase, encoded by EC042_0238.
- ammonia + H+ ⇌ ammonium in the cytosol. RXN-11811, no gene assigned.
- a uridine516 in 16S rRNA → a 16S rRNA pseudouridine516 in the cytosol. ribosomal small subunit pseudouridine synthase A, encoded by EC042_2416.
- uridine2457 in 23S rRNA → a pseudouridine2457 in 23S rRNA in the cytosol. ribosomal large subunit pseudouridine synthase F, encoded by (EC042_2796) or (EC042_4391) or (EC042_1206).
- a uridine2604 in 23S rRNA → a pseudouridine2604 in 23S rRNA in the cytosol. ribosomal large subunit pseudouridine synthase F, encoded by (EC042_2796) or (EC042_4391).
- uridine2605 in 23S rRNA → a pseudouridine2605 in 23S rRNA in the cytosol. ribosomal large subunit pseudouridine synthase F, encoded by (EC042_4391) or (EC042_2796) or (EC042_1305) or (EC042_1394).
- a 23S rRNA uridine1911/1915/1917 → a pseudouridine1911/1915/1917 in 23S rRNA in the cytosol. ribosomal large subunit pseudouridine synthase F, encoded by (EC042_2796) or (EC042_4391).
- uridine955/2504/2580 in 23S rRNA → a pseudouridine955/2504/2580 in 23S rRNA in the cytosol. ribosomal large subunit pseudouridine synthase F, encoded by (EC042_2796) or (EC042_1155) or (EC042_4391).
- a uridine55 in tRNA → a pseudouridine55 in tRNA in the cytosol. tRNA pseudouridine synthase C, encoded by (EC042_2989) or (EC042_3457).
- a uridine65 in tRNA → a pseudouridine65 in tRNA in the cytosol. tRNA pseudouridine synthase C, encoded by (EC042_2989) or (EC042_3457).
- a uridine13 in tRNA → a pseudouridine13 in tRNA in the cytosol. tRNA pseudouridine synthase C, encoded by (EC042_2989) or (EC042_2939) or (EC042_3457).
- a uridine32 in tRNA → a pseudouridine32 in tRNA in the cytosol. ribosomal large subunit pseudouridine synthase F, encoded by (EC042_0061) or (EC042_3457) or (EC042_2989) or (EC042_2796) or (EC042_4391).
- uridine746 in 23S rRNA → a pseudouridine746 in 23S rRNA in the cytosol. 23S RNA PSI746 synthase, encoded by (EC042_0061) or (EC042_2796) or (EC042_1206) or (EC042_4391).
- a 5'-half-tRNA molecule with a 2',3'-cyclic phosphate end + a 3'-half-tRNA molecule with a 5'-OH end + 2 ATP + H2O → a 2'-phospho-[ligated tRNA] + AMP + 2 H+ + ADP + diphosphate in the cytosol. tRNA ligase, encoded by EC042_0683.
- an α-D-galactoside + H2O → α-D-galactopyranose + a non galactosylated galactose acceptor in the cytosol. alpha-galactosidase, encoded by (EC042_4485) or (EC042_1623).
- a reduced 2[4Fe-4s] ferredoxin + NAD+ + H+ ⇌ an oxidized 2[4Fe-4s] ferredoxin + NADH in the cytosol. 3-phenylpropionate dioxygenase ferredoxin--NAD(+) reductase component, encoded by EC042_2746.
- 1-palmitoyl-2-linoleoyl-phosphatidylcholine + H2O → 1-linoleoyl-sn-glycero-3-phosphocholine + H+ + palmitate in the cytosol. RXN-12430, encoded by EC042_4201.
- palmitate + a soluble [acyl-carrier protein] + ATP → a palmitoyl-[acp] + AMP + diphosphate in the cytosol. acyl-[acyl-carrier-protein] synthetase  (n-C16:0), encoded by EC042_3034.
- an oxidized flavin + NADH + H+ → a reduced flavin + NAD+ in the cytosol. NADH-dependent flavin reductase, encoded by EC042_1082.
- S-adenosyl-L-methionine + a guanine37 in tRNA → an N1-methylguanine37 in tRNA + S-adenosyl-L-homocysteine + H+ in the cytosol. tRNA (guanine-N(1)-)-methyltransferase, encoded by EC042_2807.
- S-adenosyl-L-methionine + a guanine9 in tRNA → S-adenosyl-L-homocysteine + H+ + an N1-methylguanine9 in tRNA in the cytosol. tRNA (guanine-N(1)-)-methyltransferase, encoded by EC042_2807.
- an L-asparaginyl-[tRNAAsn] + H2O → L-asparagine + tRNAAsn + H+ in the cytosol. L-asparaginyl-tRNAasn hydrolase, encoded by (EC042_0190) or (EC042_0295) or (EC042_1261) or (EC042_1268).
- L-asparagine ⇌ D-asparagine in the cytosol. putative amino acid racemase, encoded by (EC042_3158) or (EC042_3642).
- (2R,3S)-3-isopropylmalate ⇌ (2S)-2-isopropylmalate in the cytosol. 3-isopropylmalate dehydratase, encoded by (EC042_0074) or (EC042_0075).
- phosphatidylglycerolphosphate (1-oleoyl, 2-palmitoyl) + H2O → 1-oleoyl-2-palmitoyl-phosphatidylglycerol + phosphate in the cytosol. phosphatidylglycerophosphatase B, encoded by (EC042_0453) or (EC042_1403) or (EC042_2407).
- H+ + 2-iminoacetate + H2O → glyoxylate + ammonium in the cytosol. RXN-13329, no gene assigned.
- 2 S-adenosyl-L-methionine + uroporphyrinogen-III → 2 S-adenosyl-L-homocysteine + precorrin-2 + H+ in the cytosol. putative uroporphyrinogen-III C-methyltransferase, encoded by (EC042_3630) or (EC042_4178) or (EC042_1958) or (EC042_3732).
- isethionate + FMNH2 + dioxygen → glycolaldehyde + sulfite + H2O + FMN + 2 H+ in the cytosol. alkanesulfonate monooxygenase, encoded by EC042_1026.
- (5Z,8Z,11Z,14Z,17Z)-icosapentaenoyl-CoA + H2O → (5Z,8Z,11Z,14Z,17Z)-icosapentaenoate + coenzyme A + H+ in the cytosol. eicosapentaenoyl-CoA hydrolase, encoded by (EC042_0490) or (EC042_0762) or (EC042_1307).
- dihomo γ-linolenoyl-CoA + H2O → di-homo-γ-linolenate + coenzyme A + H+ in the cytosol. rxn11717, encoded by (EC042_0490) or (EC042_1307) or (EC042_0762).
- (2Z)-2-hydroxypenta-2,4-dienoate ⇌ (3E)-2-oxopent-3-enoate in the cytosol. RXN-13459, no gene assigned.
- (S)-4-hydroxy-2-oxopentanoate → (2Z)-2,4-dihydroxypent-2-enoate in the cytosol. RXN-13460, no gene assigned.
- isobutanal + coenzyme A + NAD+ ⇌ isobutanoyl-CoA + NADH + H+ in the cytosol. aldehyde-alcohol dehydrogenase [includes: alcohol dehydrogenase; acetaldehyde dehydrogenase [acetylating]], encoded by (EC042_1294) or (EC042_0388).
- a mercapturate + H2O → an L-cysteine-S-conjugate + acetate in the cytosol. RXN-13684, encoded by EC042_1455.
- nitrite + 3 NADH + 5 H+ → ammonium + 2 H2O + 3 NAD+ in the cytosol. ammonium-hydroxide:NADP+ oxidoreductase, encoded by (EC042_3628) or (EC042_3627).
- a sophorosyloxyfatty acid 6',6''-diacetate + H2O → a sophorosyloxyfatty acid O(6'')-acetate + acetate + H+ in the cytosol. sophorosyloxyfatty acid 6',6''-diacetate acetylesterase, encoded by EC042_0514.
- a sophorosyloxyfatty acid O(6'')-acetate + H2O → a sophorosyloxyfatty acid + acetate + H+ in the cytosol. acetyl esterase, encoded by EC042_0514.
- citrate ⇌ D-threo-isocitrate in the cytosol. aconitate hydratase 1 (citrate hydro-lyase 1), encoded by (EC042_0117) or (EC042_1401) or (EC042_0790).
- D-threo-isocitrate + NADP+ ⇌ oxalosuccinate + NADPH + H+ in the cytosol. isocitrate dehydrogenase (NADP+), encoded by EC042_1207.
- oxalosuccinate + H+ ⇌ 2-oxoglutarate + CO2 in the cytosol. isocitrate dehydrogenase [NADP], encoded by EC042_1207.
- a methylated nucleobase within DNA + dioxygen + 2-oxoglutarate → a nucleobase within DNA + CO2 + formaldehyde + succinate in the cytosol. DNA oxidative demethylase, encoded by EC042_2453.
- 2-oxoglutarate + an N1-methyladenine in DNA + dioxygen → an adenine in DNA + CO2 + formaldehyde + succinate in the cytosol. RXN-18737, encoded by EC042_2453.
- S-adenosyl-L-methionine + an adenine in DNA → S-adenosyl-L-homocysteine + an N6-methyladenine in DNA + H+ in the cytosol. DNA adenine methylase, encoded by (EC042_3648) or (EC042_3545) or (EC042_2571).
- an N3-methylcytosine in DNA + 2-oxoglutarate + dioxygen → a cytosine in DNA + CO2 + formaldehyde + succinate + H+ in the cytosol. RXN-18738, encoded by EC042_2453.
- S-adenosyl-L-methionine + a cytosine in DNA → S-adenosyl-L-homocysteine + H+ + an N4-methylcytosine in DNA in the cytosol. DNA[cytosine-N4]methyltransferase, encoded by EC042_1346.
- S-adenosyl-L-methionine + a cytosine in DNA → a 5-methylcytosine in DNA + S-adenosyl-L-homocysteine + H+ in the cytosol. DNA methylase, encoded by (EC042_3545) or (EC042_2118) or (EC042_pAA134).
- 2-oxoglutarate + dioxygen + 1-methyl-dAMP → dAMP + formaldehyde + succinate + CO2 in the cytosol. RXN-18739, encoded by EC042_2453.
- 1-methyl-dATP + dioxygen + 2-oxoglutarate → dATP + formaldehyde + succinate + CO2 in the cytosol. RXN0-7280, encoded by EC042_2453.
- dATP + 2 hydroxyl radical → 2-hydroxy-dATP + H2O in the cytosol. RXN-14290, no gene assigned.
- 2-hydroxy-dATP + H2O → 2-hydroxy-dAMP + diphosphate + H+ in the cytosol. CTP pyrophosphohydrolase, encoded by EC042_1924.
- dATP + H2O → dAMP + diphosphate + H+ in the cytosol. dATP pyrophosphohydrolase, encoded by EC042_2032.
- N1-methyladenine + dioxygen + 2-oxoglutarate → adenine + CO2 + formaldehyde + succinate in the cytosol. RXN0-984, encoded by EC042_2453.
- adenine + 2 hydroxyl radical → isoguanine + H2O in the cytosol. RXN-15139, no gene assigned.
- an N1-ethyladenine in DNA + 2-oxoglutarate + dioxygen → an adenine in DNA + acetaldehyde + succinate + CO2 in the cytosol. RXN0-986, encoded by EC042_2453.
- adenosylcobinamide + GTP → adenosyl-cobinamide phosphate + GDP + H+ in the cytosol. bifunctional adenosylcobalamin biosynthesis protein [includes adenosylcobinamide kinase; adenosylcobinamide-phosphate guanylyltransferase], encoded by EC042_2231.
- guanosine 2',3'-cyclic monophosphate + H2O → guanosine 3'-monophosphate + H+ in the cytosol. 2',3'-cyclic-nucleotide 2'-phosphodiesterase, encoded by (EC042_4316) or (EC042_4694).
- glycerophosphoglycerol + H2O → glycerol + sn-glycerol 3-phosphate + H+ in the cytosol. glycerophosphoryl diester phosphodiesterase, encoded by (EC042_2482) or (EC042_3710).
- sn-glycerol 3-phosphate + ubiquinone-8 → ubiquinol-8 + glycerone phosphate in the cytosol. anaerobic glycerol-3-phosphate dehydrogenase, encoded by (EC042_2484) or (EC042_3686) or (EC042_2486) or (EC042_2485).
- ubiquinone-6 + sn-glycerol 3-phosphate → ubiquinol-6 + glycerone phosphate in the cytosol. sn-glycerol 3-phosphate:ubiquinone oxidoreductase, encoded by (EC042_2485) or (EC042_2484) or (EC042_3686) or (EC042_2486).
- uridine 2'3'-cyclic monophosphate + H2O → uridine 3'-monophosphate + H+ in the cytosol. 2',3'-cyclic-nucleotide 2'-phosphodiesterase, encoded by (EC042_4316) or (EC042_4694).
- L-arabinitol + NAD+ ⇌ aldehydo-L-arabinose + NADH + H+ in the cytosol. L-Arabitol:NAD+ 1-oxidoreductase, encoded by EC042_0200.
- cytidine 2',3'-cyclic monophosphate + H2O → cytidine-3'-monophosphate + H+ in the cytosol. 2',3'-cyclic-nucleotide 2'-phosphodiesterase, encoded by (EC042_4316) or (EC042_4694).
- adenosine 2',3'-cyclic monophosphate + H2O → adenosine 3'-monophosphate + H+ in the cytosol. 2',3'-cyclic-nucleotide 2'-phosphodiesterase, encoded by (EC042_4316) or (EC042_4694).
- phosphoenolpyruvate + GDP + H+ → pyruvate + GTP in the cytosol. pyruvate kinase I, encoded by (EC042_1843) or (EC042_2021).
- H+ + 5-fluorocytosine + H2O → 5-fluorouracil + ammonium in the cytosol. cytosine deaminase, encoded by EC042_0374.
- glycerophosphoserine + H2O → sn-glycerol 3-phosphate + L-serine + H+ in the cytosol. glycerophosphoryl diester phosphodiesterase, encoded by (EC042_2482) or (EC042_3710).
- L-serine → ammonium + pyruvate in the cytosol. L-serine dehydratase 2 (L-serine deaminase 2), encoded by (EC042_2995) or (EC042_1979) or (EC042_3404).
- 3 L-serine + 3 2,3-dihydroxybenzoate + 6 ATP → enterobactin + 6 AMP + 6 diphosphate + 3 H+ in the cytosol. enterobactin synthetase component F, encoded by (EC042_0632) or (EC042_0624) or (EC042_0633) or (EC042_2217).
- enterobactin + H2O → N-(2,3-dihydroxybenzoyl)-L-serine trimer + H+ in the cytosol. enterochelin esterase (ferric enterobactin esterase), encoded by EC042_0622.
- N-(2,3-dihydroxybenzoyl)-L-serine trimer + H2O → N-(2,3-dihydroxybenzoyl)-L-serine dimer + N-(2,3-dihydroxybenzoyl)-L-serine + H+ in the cytosol. enterochelin esterase (ferric enterobactin esterase), encoded by EC042_0622.
- N-(2,3-dihydroxybenzoyl)-L-serine dimer + H2O → 2 N-(2,3-dihydroxybenzoyl)-L-serine + H+ in the cytosol. enterochelin esterase (ferric enterobactin esterase), encoded by EC042_0622.
- enterobactin + Fe3+ → iron(III)-enterobactin complex + 6 H+ in the cytosol. RXN-20002, no gene assigned.
- enterobactin + 3 H2O → 3 H+ + 3 N-(2,3-dihydroxybenzoyl)-L-serine in the cytosol. enterobactin hydrolase, encoded by EC042_0622.
- a holo-[EntF L-seryl-carrier protein] + ATP + L-serine → a seryl-[EntF L-seryl-carrier protein] + AMP + diphosphate in the cytosol. RXN-19474, encoded by EC042_0633.
- (1S,2R)-1-C-(indol-3-yl)glycerol 3-phosphate + L-serine → L-tryptophan + H2O + D-glyceraldehyde 3-phosphate in the cytosol. tryptophan synthase, encoded by (EC042_1386) or (EC042_1387).
- β-D-fructofuranose 6-phosphate ⇌ D-glyceraldehyde 3-phosphate + dihydroxyacetone in the cytosol. fructose-6-phosphate aldolase 2, encoded by (EC042_0914) or (EC042_4322).
- an [HPr protein]-Nπ-phospho-L-histidine + dihydroxyacetone → an [HPr]-L-histidine + glycerone phosphate in the cytosol. RXN0-7169, encoded by EC042_1254.
- phosphoenolpyruvate + an [HPr]-L-histidine → pyruvate + an [HPr protein]-Nπ-phospho-L-histidine in the cytosol. multiphosphoryl transfer protein 1 [includes phosphoenolpyruvate-protein phosphotransferase; phosphocarrier protein Hp; fructose-like phosphotransferase enzyme IIA component], encoded by (EC042_4323) or (EC042_2625) or (EC042_3026) or (EC042_2602).
- an [HPr protein]-Nπ-phospho-L-histidine [cytosol] + D-glucose [extracellular] → D-glucose 6-phosphate [cytosol] + an [HPr]-L-histidine [cytosol]. RXN-15083, encoded by EC042_2626.
- an [HPr]-L-histidine + a [PTS enzyme I]-Nπ-phospho-L-histidine → a [PTS enzyme I]-L-histidine + an [HPr protein]-Nπ-phospho-L-histidine in the cytosol. multiphosphoryl transfer protein 1 [includes phosphoenolpyruvate-protein phosphotransferase; phosphocarrier protein Hp; fructose-like phosphotransferase enzyme IIA component], encoded by (EC042_4323) or (EC042_2625) or (EC042_3026) or (EC042_2602).
- an [HPr protein]-Nπ-phospho-L-histidine [cytosol] + N-acetyl-α-D-glucosamine [extracellular] → N-acetyl-α-D-glucosamine 6-phosphate [cytosol] + an [HPr]-L-histidine [cytosol]. RXN-15184, encoded by EC042_3494.
- phosphoenolpyruvate + an [HPr]-L-histidine → an [HPr protein]-Nπ-phospho-L-histidine + pyruvate in the cytosol. RXN-21080, encoded by EC042_1254.
- an [HPr protein]-Nπ-phospho-L-histidine [cytosol] + N-acetyl-β-D-glucosamine [extracellular] → N-acetyl-β-D-glucosamine 6-phosphate [cytosol] + an [HPr]-L-histidine [cytosol]. RXN-15185, encoded by EC042_3494.
- an [HPr protein]-Nπ-phospho-L-histidine [cytosol] + N,N'-diacetylchitobiose [extracellular] → N,N'-diacetylchitobiose 6'-phosphate [cytosol] + an [HPr]-L-histidine [cytosol]. transport of chitobiose, encoded by (EC042_1901) or (EC042_1903).
- D-mannitol [extracellular] + an [HPr protein]-Nπ-phospho-L-histidine [cytosol] → D-mannitol 1-phosphate [cytosol] + an [HPr]-L-histidine [cytosol]. D-mannitol PTS permease, encoded by (EC042_2896) or (EC042_2897).
- an [HPr protein]-Nπ-phospho-L-histidine [cytosol] + N-Acetyl-D-glucosamine [extracellular] → an [HPr]-L-histidine [cytosol] + N-acetyl-D-glucosamine 6-phosphate [cytosol]. TRANS-RXN-167, encoded by EC042_3494.
- an [HPr protein]-Nπ-phospho-L-histidine [cytosol] + D-glucosamine [extracellular] → D-glucosamine 6-phosphate [cytosol] + an [HPr]-L-histidine [cytosol]. D-glucosamine transport via PEP:Pyr PTS, encoded by EC042_3494.
- a phosphorylated phosphoglucosamine mutase + D-glucosamine 6-phosphate ⇌ glucosamine 1,6-diphosphate + a phosphoglucosamine mutase in the cytosol. phosphoglucosamine mutase, encoded by EC042_3467 and EC042_2275.
- a phosphoglucosamine mutase + glucosamine 1,6-diphosphate ⇌ α-D-glucosamine 1-phosphate + a phosphorylated phosphoglucosamine mutase in the cytosol. phosphoglucosamine mutase, encoded by EC042_3467 and EC042_2275.
- an [HPr protein]-Nπ-phospho-L-histidine [cytosol] + D-sorbitol [extracellular] → D-sorbitol 6-phosphate [cytosol] + an [HPr]-L-histidine [cytosol]. TRANS-RXN-169, encoded by (EC042_2896) or (EC042_2897).
- phosphoenolpyruvate + a [PTS enzyme I]-L-histidine → pyruvate + a [PTS enzyme I]-Nπ-phospho-L-histidine in the cytosol. multiphosphoryl transfer protein 1 [includes phosphoenolpyruvate-protein phosphotransferase; phosphocarrier protein Hp; fructose-like phosphotransferase enzyme IIA component], encoded by (EC042_4323) or (EC042_2625) or (EC042_3026) or (EC042_2602).
- H2O + L-tryptophan → indole + pyruvate + ammonium in the cytosol. tryptophanase, encoded by EC042_4065.
- phosphoenolpyruvate + dADP + H+ → pyruvate + dATP in the cytosol. pyruvate kinase I, encoded by (EC042_1843) or (EC042_2021).
- H2O + 5-methylcytosine + H+ → thymine + ammonium in the cytosol. cytosine deaminase, encoded by EC042_0374.
- thymine + dioxygen + FMNH2 + NADH → (Z)-2-methylureidoacrylate + H2O + FMN + NAD+ + H+ in the cytosol. pyrimidine oxygenase, encoded by EC042_1087.
- thymine + FMN-N5-peroxide → (Z)-2-methylureidoacrylate + FMN-N5-oxide in the cytosol. RXN-20708, encoded by EC042_1087.
- 5,6-dihydrothymine + NAD+ ⇌ thymine + NADH + H+ in the cytosol. 5,6-Dihydrothymine:NAD+ oxidoreductase, encoded by EC042_0449.
- H+ + phosphoenolpyruvate + dGDP → pyruvate + dGTP in the cytosol. pyruvate kinase I, encoded by (EC042_1843) or (EC042_2021).
- H2O + dGTP → triphosphate + H+ + 2'-deoxyguanosine in the cytosol. deoxyguanosinetriphosphate triphosphohydrolase, encoded by EC042_0160.
- β-nicotinate D-ribonucleotide + H2O → β-D-ribosylnicotinate + phosphate in the cytosol. Nicotinate D-ribonucleotide phosphohydrolase, encoded by (EC042_4316) or (EC042_0520) or (EC042_2532) or (EC042_4870).
- L-threonine + NAD+ → NADH + aminoacetone + CO2 in the cytosol. L-threonine 3-dehydrogenase, encoded by EC042_3926.
- N-acetyl-α-D-muramoyl-L-alanine(1-) + H2O → L-alanine + N-acetyl-D-muramate in the cytosol. probable N-acetylmuramoyl-L-alanine amidase, encoded by (EC042_2643) or (EC042_0959) or (EC042_3013) or (EC042_4642) or (EC042_0109).
- 5-amino-4-imidazolecarboxyamide + 5-phospho-α-D-ribose 1-diphosphate → 5-amino-1-(5-phospho-D-ribosyl)imidazole-4-carboxamide + diphosphate in the cytosol. 5-amino-4-imidazolecarboxamide phosphoribosyltransferase, encoded by EC042_0507.
- maltoheptaose + H2O → maltohexaose + D-glucopyranose in the cytosol. RXN-14283, encoded by (EC042_3989) or (EC042_0435) or (EC042_4251).
- maltohexaose + H2O → maltopentaose + D-glucopyranose in the cytosol. Maltodextrin glucosidase (maltohexaose), encoded by (EC042_3989) or (EC042_0435) or (EC042_4251).
- preuroporphyrinogen → uroporphyrinogen-I + H2O in the cytosol. rxn02265, no gene assigned.
- uroporphyrinogen-I + 4 H+ → coproporphyrinogen I + 4 CO2 in the cytosol. uroporphyrinogen decarboxylase, encoded by EC042_4364.
- Cu+ [cytosol] + ATP [cytosol] + H2O [cytosol] → Cu+ [extracellular] + ADP [cytosol] + phosphate [cytosol] + H+ [cytosol]. copper-transporting P-type ATPase, encoded by EC042_0523.
- propionamide + H2O → propanoate + ammonium in the cytosol. RXN-14727, encoded by (EC042_4666) or (EC042_0236) or (EC042_3328) or (EC042_3013) or (EC042_0661) or (EC042_3278) or (EC042_1016).
- acetamide + H2O → ammonium + acetate in the cytosol. Acetamide amidohydrolase, encoded by (EC042_4666) or (EC042_3328) or (EC042_0236) or (EC042_3013) or (EC042_0661) or (EC042_3278) or (EC042_1016).
- D-Arabinose ⇌ aldehydo-D-arabinose in the cytosol. RXN-14806, no gene assigned.
- D-altropyranose ⇌ aldehydo-D-altrose in the cytosol. RXN-14850, no gene assigned.
- α-D-ribofuranose ⇌ β-D-ribofuranose in the cytosol. RXN-14904, no gene assigned.
- β-D-ribofuranose ⇌ aldehydo-D-ribose in the cytosol. ribose pyranase, no gene assigned.
- crotonobetainyl-CoA + L-carnitine ⇌ crotono-betaine + (R)-carnitinyl-CoA in the cytosol. crotonobetainyl-CoA:carnitine CoA-transferase, encoded by EC042_0040.
- D-altropyranose ⇌ keto-D-psicose in the cytosol. L-fucose isomerase, encoded by EC042_3001.
- S-adenosyl-L-methionine + a [release factor]-L-glutamine → H+ + a [release factor]-N5-methyl-L-glutamine + S-adenosyl-L-homocysteine in the cytosol. protein methyltransferase hemk (protein-glutamine N methyltransferase), encoded by (EC042_1269) or (EC042_2571).
- a D-aminoacyl-[tRNA] + H2O → a D-amino acid + an uncharged tRNA + H+ in the cytosol. RXN-15041, encoded by EC042_4261.
- 1-aminocyclopropane-1-carboxylate ⇌ (2Z)-2-aminobut-2-enoate + H+ in the cytosol. RXN-15149, encoded by EC042_2080.
- N-acetyl-β-neuraminate → N-acetyl-β-D-mannosamine + pyruvate in the cytosol. N-acetylneuraminate lyase, encoded by EC042_3509 and EC042_4655.
- N-acetyl-β-D-mannosamine ⇌ N-acetyl-β-D-glucosamine in the cytosol. N-acetyl-β-D-glucosamine 2-epimerase, encoded by EC042_4254.
- 3-(N-morpholino)propanesulfonate + FMNH2 + dioxygen → 3-(N-morpholino)propanal + sulfite + H2O + FMN + 2 H+ in the cytosol. alkanesulfonate monooxygenase, encoded by EC042_1026.
- S-adenosyl-L-methionine + a cytosine2870 in 25S rRNA → S-adenosyl-L-homocysteine + a 5-methylcytosine2870 in 25S rRNA + H+ in the cytosol. RXN-15843, encoded by EC042_2000.
- L-allo-threonine + NADP+ → L-2-amino-3-oxobutanoate + NADPH + H+ in the cytosol. NADP-dependent L-serine/L-allo-threonine dehydrogenase, encoded by EC042_1671.
- L-allo-threonine + NADP+ → aminoacetone + CO2 + NADPH in the cytosol. NADP-dependent L-serine/L-allo-threonine dehydrogenase, encoded by EC042_1671.
- an apo-[LYS2 L-2-aminoadipyl-carrier-protein] + coenzyme A → adenosine 3',5'-bisphosphate + a holo-[LYS2 L-2-aminoadipyl-carrier-protein] + H+ in the cytosol. holo-[acyl-carrier-protein] synthase, encoded by (EC042_3755) or (EC042_2767).
- NADPH → 1,2-dihydro-β-NADP in the cytosol. RXN-16765, no gene assigned.
- α-ribazole 5'-phosphate + H2O → α-ribazole + phosphate in the cytosol. alpha-ribazole 5-phosphate phosphatase, encoded by EC042_0673.
- a peptidoglycan dimer with pentapeptide stems (meso-diaminopimelate containing) + H2O → a peptidoglycan dimer with pentapeptide stem (meso-diaminopimelate containing) + L-alanyl-γ-D-glutamyl-meso-2,6-diaminopimeloyl-D-alanyl-D-alanine in the cytosol. probable N-acetylmuramoyl-L-alanine amidase, encoded by (EC042_4642) or (EC042_0109) or (EC042_2643) or (EC042_3013) or (EC042_0959).
- a [lipoyl-carrier protein]-L-lysine + (R)-lipoate + ATP → a [lipoyl-carrier protein]-N6-[(R)-lipoyl]-L-lysine + AMP + diphosphate + H+ in the cytosol. lipoate-protein ligase A, encoded by EC042_4883.
- a mature peptidoglycan (meso-diaminopimelate containing) → a mature peptidoglycan strand (non-reducing terminus) + a mature peptidoglycan with (L-alanyl-γ-D-glutamyl-meso-2,6-diaminopimeloyl-D-alanine) tetrapeptide in the cytosol. membrane-bound lytic murein transglycosylase D precursor, encoded by (EC042_0204) or (EC042_3170) or (EC042_1244) or (EC042_2894) or (EC042_2762) or (EC042_3052).
- a nascent peptidoglycan (meso-DAP containing) → a nascent peptidoglycan (meso-DAP containing) with GlcNAc terminus + a mature peptidoglycan with (L-alanyl-γ-D-glutamyl-meso-2,6-diaminopimeloyl-D-alanine) tetrapeptide in the cytosol. membrane-bound lytic murein transglycosylase D precursor, encoded by (EC042_0204) or (EC042_3170) or (EC042_2894) or (EC042_1244) or (EC042_2762) or (EC042_3052).
- D-myo-inositol (1,2,3,4,5)-pentakisphosphate + H2O → D-myo-inositol (2,3,4,5) tetrakisphosphate + phosphate in the cytosol. RXN-17495, encoded by EC042_1065.
- D-myo-inositol (2,3,4,5) tetrakisphosphate + H2O → D-myo-inositol (2,4,5) trisphosphate + phosphate in the cytosol. RXN-17489, encoded by EC042_1065.
- D-myo-inositol (2,4,5) trisphosphate + H2O → D-myo-inositol (2,5) bisphosphate + phosphate in the cytosol. RXN-17490, encoded by EC042_1065.
- D-myo-inositol (2,5) bisphosphate + H2O → 1D-myo-inositol 2-monophosphate + phosphate in the cytosol. RXN-17493, encoded by EC042_1065.
- ethyl acetate + H2O → acetate + ethanol + H+ in the cytosol. RXN-17577, encoded by EC042_3673.
- 2-hydroxyisobutyramide + H2O → 2-hydroxy-2-methylpropanoate + ammonium in the cytosol. RXN-17608, encoded by (EC042_4666) or (EC042_0661) or (EC042_0236) or (EC042_3328) or (EC042_3013) or (EC042_3278) or (EC042_1016).